Porphyrin and chlorophyll metabolism in Nitrosospira multiformis (strain ATCC 25196 / NCIMB 11849)
Subsystem of Path2Models BMID000000140615, a genome-scale metabolic model of Nitrosospira multiformis (strain ATCC 25196 / NCIMB 11849). It holds 22 reactions and 17 genes.
The model assigns no subsystems; reactions are grouped by the KEGG pathway of their KEGG reaction, so a group may be only a fragment of its pathway. Arrows are two-way because the pipeline did not curate directions.

1. Bilirubin:oxygen oxidoreductase (MNXR7262_i), EC 1.3.3.5
   2 H2O + 2 biliverdin(2-) <-> dioxygen + 2 bilirubin(2-)  (intracellular)
   Genes: Nmul_A1679

2. Coproporphyrinogen:oxygen oxidoreductase(decarboxylating) (MNXR1272_i), EC 1.3.3.3
   2 H(+) + dioxygen + coproporphyrinogen III(4-) <-> 2 CO(2) + 2 H2O + protoporphyrinogen(2-)  (intracellular)
   Genes: Nmul_A0135 or Nmul_A0068

3. coproporphyrinogen-III:S-adenosyl-L-methionine oxidoreductase(decarboxylating) (MNXR1273_i), EC 1.3.99.22
   2 CO(2) + 2 5'-deoxyadenosine + protoporphyrinogen(2-) + 2 L-methionine zwitterion <-> 2 S-adenosyl-L-methionine + coproporphyrinogen III(4-)  (intracellular)
   Genes: Nmul_A0068 or Nmul_A0135

4. S-adenosyl-L-methionine:uroporphyrin-III C-methyltransferase (MNXR32574_i), EC 2.1.1.107
   H(+) + 2 S-adenosyl-L-homocysteine + dihydrosirohydrochlorin <-> 2 S-adenosyl-L-methionine + uroporphyrinogen III(8-)  (intracellular)
   Genes: Nmul_A2313 or Nmul_A2688

5. Uroporphyrinogen-III carboxy-lyase (MNXR5288_i), EC 4.1.1.37
   4 H(+) + uroporphyrinogen III(8-) <-> 4 CO(2) + coproporphyrinogen III(4-)  (intracellular)
   Genes: Nmul_A0705

6. Uroporphyrinogen I carboxy-lyase (MNXR5289_i), EC 4.1.1.37
   4 H(+) + uroporphyrinogen I <-> 4 CO(2) + coproporphyrinogen I  (intracellular)
   Genes: Nmul_A0705

7. Hydroxymethylbilane hydro-lyase(cyclizing) (MNXR5287_i), EC 4.2.1.75
   H2O + uroporphyrinogen III(8-) <-> preuroporphyrinogen(8-)  (intracellular)
   Genes: Nmul_A2689

8. porphobilinogen:(4-[2-carboxyethyl]-3-[carboxymethyl]pyrrol-2-yl)methyltransferase (hydrolysing) (MNXR2980_i), EC 2.5.1.61, 4.2.1.24, 4.3.1.8
   H2O + 4 porphobilinogen(1-) <-> 4 NH4(+) + preuroporphyrinogen(8-)  (intracellular)
   Genes: Nmul_A2690

9. protoheme IX farnesyltransferase (MNXR55622_i), EC 2.5.1.-
   H2O + heme b + Farnesyl diphosphate <-> diphosphate(3-) + ferroheme o  (intracellular)
   Genes: Nmul_A0191

10. R07412 (MNXR2936_i)
   ferroheme o <-> heme a  (intracellular)
   Genes: Nmul_A1204

11. L-glutamate:tRNA(Glu) ligase (AMP-forming) (MNXR48752_i), EC 6.1.1.17, 6.1.1.24
   ATP + L-glutamate + tRNA(Glu) <-> diphosphate(3-) + AMP + L-glutamyl-tRNA(Glu)  (intracellular)
   Genes: Nmul_A1604

12. L-glutamate-semialdehyde: NADP+ oxidoreductase(L-glutamyl-tRNA(Glu)-forming) (MNXR48203_i), EC 1.2.1.70
   H(+) + NADPH + L-glutamyl-tRNA(Glu) <-> (S)-4-amino-5-oxopentanoic acid zwitterion + NADP(+) + tRNA(Glu)  (intracellular)
   Genes: Nmul_A2642

13. (S)-4-Amino-5-oxopentanoate 4,5-aminomutase (MNXR2422_i), EC 5.4.3.8
   5-aminolevulinate <-> (S)-4-amino-5-oxopentanoic acid zwitterion  (intracellular)
   Genes: Nmul_A2629

14. protoheme ferro-lyase (protoporphyrin-forming) (MNXR55401_i), EC 4.99.1.1
   2 H(+) + heme b <-> Fe(2+) + Protoporphyrin  (intracellular)
   Genes: Nmul_A2424

15. S-Adenosyl-L-methionine:uroporphyrin-III C-methyltransferase (MNXR55914_i), EC 4.99.1.4
   H(+) + 2 H(+) + siroheme <-> Fe(2+) + sirohydrochlorin  (intracellular)
   Genes: Nmul_A2313

16. S-Adenosyl-L-methionine:uroporphyrin-III C-methyltransferase (MNXR32398_i), EC 1.3.1.76, 2.1.1.107
   H(+) + NADH(2-) + sirohydrochlorin <-> NAD(+) + dihydrosirohydrochlorin  (intracellular)
   Genes: Nmul_A2313

17. 5-aminolevulinate hydro-lyase (adding 5-aminolevulinate and cyclizing; porphobilinogen-forming) (MNXR4380_i), EC 4.2.1.24
   H(+) + 2 H2O + porphobilinogen(1-) <-> 2 5-aminolevulinate  (intracellular)
   Genes: Nmul_A2079

18. ATP:cob(I)yrinic acid-a,c-diamide Cobeta-adenosyltransferase (MNXR55175_i), EC 2.5.1.17
   H(+) + ATP + Cob(I)yrinate a,c diamide <-> adenosylcob(III)yrinate a,c-diamide + triphosphate(4-)  (intracellular)
   Genes: Nmul_A2656

19. ATP:cobinamide Cobeta-adenosyltransferase (MNXR1053_i), EC 2.5.1.17
   H(+) + cob(I)inamide + ATP <-> triphosphate(4-) + adenosylcobinamide  (intracellular)
   Genes: Nmul_A2656

20. adenosylcobyric acid:(R)-1-aminopropan-2-ol ligase (ADP-forming) (MNXR468_i), EC 6.3.1.10
   H(+) + adenosylcobinamide + ADP + phosphate <-> (2R)-2-hydroxypropylammonium + ATP + adenosylcobyrate  (intracellular)
   Genes: Nmul_A1994

21. adenosylcobyric acid:(R)-1-aminopropan-2-yl phosphate ligase (MNXR469_i), EC 6.3.1.10
   H(+) + ADP + adenosylcobinamide phosphate(1-) + phosphate <-> (R)-1-ammoniopropan-2-yl phosphate(1-) + ATP + adenosylcobyrate  (intracellular)
   Genes: Nmul_A1994

22. adenosylcobinamide amidohydrolase (MNXR494_i), EC 3.5.1.90
   H2O + adenosylcobinamide <-> (2R)-2-hydroxypropylammonium + adenosylcobyrate  (intracellular)
   Genes: Nmul_A1994